# Quorum sensing - Acidithiobacillus ferrooxidans ATCC 23270
KEGG pathway afr02024
Organism: Acidithiobacillus ferrooxidans ATCC 23270 (Prokaryotes > Bacteria > other Pseudomonadota > Acidithiobacillus)
Derived from the reference map by orthology, which does not show that the pathway is active here.
Class: Cellular Processes > Cellular community - prokaryotes

Interactions and regulation (reference wiring, genes placed by orthology)
  Key: -> activation, -| inhibition, => induced expression, =| repressed expression, --- binding, -+- dissociation, ..> indirect effect, -/- lost interaction, ... state change.
  AFE_0449 [glrK]/AFE_2957 [glrK] -> AFE_0447 [glrR]/AFE_2955 [glrR] (phosphorylation)

Genes
  hfq (AFE_1884): RNA chaperone Hfq [K03666]
  trpE (AFE_3245): anthranilate synthase component I [K01657; EC 4.1.3.27]
  pabA (AFE_3244): para-aminobenzoate synthase glutamine amidotransferase component II [K01658; EC 4.1.3.27]
  AFE_1999: autoinducer synthesis protein [K13061; EC 2.3.1.184]
  AFE_0449: sensor histidine kinase [K07711; EC 2.7.13.3]
  AFE_2957: sensor histidine kinase [K07711; EC 2.7.13.3]
  AFE_0447: sigma-54 dependent DNA-binding response regulator [K07715]
  AFE_2955: sigma-54 dependent DNA-binding response regulator, putative [K07715]
  kdpE (AFE_2228): DNA-binding response regulator KdpE [K07667]
  trbB (AFE_1634): P-type conjugative transfer protein TrbB [K20527; EC 7.4.2.8]
  AFE_1636: hypothetical protein [K20528]
  AFE_1637: conjugal transfer protein TrbD, putative [K20529]
  AFE_1638: conjugal transfer protein trbE, putative [K20530; EC 7.4.2.8]
  AFE_1640: conjugal transfer protein trbJ, putative [K20266]
  AFE_1642: conjugal transfer protein trbL, putative [K07344]
  AFE_1694: conjugal transfer protein [K20531]
  AFE_1695: conjugal transfer protein [K20532]
  AFE_1696: conjugal transfer protein, putative [K20532]
  AFE_0220: AMP-binding protein [K01897; EC 6.2.1.3]
  ribD (AFE_0297): riboflavin biosynthesis protein RibD [K11752; EC 3.5.4.26, 1.1.1.193]
  AFE_0863: RND efflux system, drug efflux transporter, outer membrane lipoprotein [K18139]
  AFE_2987: peptide ABC transporter, periplasmic peptide-binding protein [K02035]
  AFE_2992: peptide ABC transporter, periplasmic peptide-binding protein [K02035]
  AFE_2991: peptide ABC transporter, permease protein [K02033]
  AFE_2990: peptide ABC transporter, permease protein [K02034]
  AFE_2989: peptide ABC transporter, ATP-binding protein [K02031]
  AFE_0032: inner membrane protein, 60 kDa [K03217]
  secE (AFE_0313): preprotein translocase, SecE subunit [K03073]
  secG (AFE_2632): preprotein translocase, SecG subunit [K03075]
  secY (AFE_0347): preprotein translocase, SecY subunit [K03076]
  AFE_2058: preprotein translocase, YajC subunit [K03210]
  secA (AFE_0225): preprotein translocase, SecA subunit [K03070; EC 7.4.2.8]
  ftsY (AFE_2753): signal recognition particle-docking protein FtsY [K03110]
  secB (AFE_2127): preprotein translocase, SecB subunit [K03071]
  ffh (AFE_2856): signal recognition particle protein [K03106; EC 3.6.5.4]
  AFE_2344: cyclic nucleotide-binding domain protein [K10914]
